De Novo Triacylglycerol Biosynthesis TG(18:2(9Z,12Z)/18:2(9Z,12Z)/20:4(8Z,11Z,14Z,17Z)) (SMP0086246, PW087265)

Organism: Caenorhabditis elegans
Category: Metabolic

Description:
A triglyceride (TG, triacylglycerol, TAG, or triacylglyceride) is an ester derived from glycerol and three fatty acids. Triglycerides are the main constituents of body fat in humans and other animals, as well as vegetable fat (Wikipedia). De novo biosynthesis of triglycerides is also known as the phosphatidic acid pathway. All membrane-localized enzymes are coloured dark green in the image. First, dihydroxyacetone phosphate (or glycerone phosphate) from glycolysis is used by the cytoplasmic enzyme glycerol-3-phosphate dehydrogenase [NAD(+)] to synthesize sn-glycerol 3-phosphate. Second, the mitochondrial outer membrane enzyme glycerol-3-phosphate acyltransferase esterifies an acyl-group to the sn-1 position of sn-glycerol 3-phosphate to form 1-acyl-sn-glycerol 3-phosphate (lysophosphatidic acid or LPA). The next three steps are localized to the endoplasmic reticulum membrane. The enzyme 1-acyl-sn-glycerol-3-phosphate acyltransferase converts LPA into phosphatidic acid (1,2-diacyl-sn-glycerol 3-phosphate) by esterifying an acyl-group to the sn-2 position of the glycerol backbone. Next, phosphatidate phosphatase catalyzes the conversion of phosphatidic acid into diacylglycerol. Last, the enzyme diacylglycerol O-acyltransferase synthesizes triacylglycerol from diacylglycerol and a fatty acyl-CoA.

Proteins:
Probable glycerol-3-phosphate dehydrogenase 2 (gpdh-2, P34517); O-acyltransferase (mboa-2, Q9NCE1); LiPIN (Mammalian lipodystrophy associated) homolog (lpin-1, Q9XXT5); Putative 1-acyl-sn-glycerol-3-phosphate acyltransferase acl-1 (acl-1, Q93841); Probable glycerol-3-phosphate acyltransferase, mitochondrial (acl-6, Q22949)

Metabolites:
Coenzyme A; DG(18:2(9Z,12Z)/18:2(9Z,12Z)/0:0); Dihydroxyacetone phosphate; Eicosatetraenoyl-CoA; Glycerol 3-phosphate; Hydrogen Ion; LPA(18:2(9Z,12Z)/0:0); Linoleoyl-CoA; NAD; NADH; PA(18:2(9Z,12Z)/18:2(9Z,12Z)); Phosphate; TG(18:2(9Z,12Z)/18:2(9Z,12Z)/20:4(8Z,11Z,14Z,17Z)); Water

Steps:
1. NADH + Dihydroxyacetone phosphate + Hydrogen Ion => NAD + Glycerol 3-phosphate; enzyme: Glycerol-3-phosphate dehydrogenase [NAD(+)], cytoplasmic (gpdh-2)
2. Linoleoyl-CoA + Glycerol 3-phosphate => Coenzyme A + LPA(18:2(9Z,12Z)/0:0); enzyme: Probable glycerol-3-phosphate acyltransferase, mitochondrial (acl-6)
3. Transport: LPA(18:2(9Z,12Z)/0:0) [Mitochondrial Outer Membrane] => LPA(18:2(9Z,12Z)/0:0) [Endoplasmic Reticulum Membrane]
4. Linoleoyl-CoA + LPA(18:2(9Z,12Z)/0:0) => Coenzyme A + PA(18:2(9Z,12Z)/18:2(9Z,12Z)); enzyme: Putative 1-acyl-sn-glycerol-3-phosphate acyltransferase acl-1 (acl-1)
5. Water + PA(18:2(9Z,12Z)/18:2(9Z,12Z)) => DG(18:2(9Z,12Z)/18:2(9Z,12Z)/0:0) + Phosphate; enzyme: LiPIN (Mammalian lipodystrophy associated) homolog (lpin-1)
6. DG(18:2(9Z,12Z)/18:2(9Z,12Z)/0:0) + Eicosatetraenoyl-CoA => Coenzyme A + TG(18:2(9Z,12Z)/18:2(9Z,12Z)/20:4(8Z,11Z,14Z,17Z)); enzyme: O-acyltransferase (mboa-2)

Linked pathways:
Glycolysis via Dihydroxyacetone phosphate